# Cardiolipin Biosynthesis CL(11:0/19:0/a-21:0/23:0) (SMP0185426)

Organism: Homo sapiens
Category: Metabolite Pathway / Metabolic

## Summary
Cardiolipin (CL) is an important component of the inner mitochondrial membrane where it constitutes about 20% of the total lipid composition. It is essential for the optimal function of numerous enzymes that are involved in mitochondrial energy metabolism (Wikipedia). Cardiolipin biosynthesis occurs mainly in the mitochondria, but there also exists an alternative synthesis route for CDP-diacylglycerol that takes place in the endoplasmic reticulum. This second route may supplement this pathway. All membrane-localized enzymes are coloured dark green in the image. First, dihydroxyacetone phosphate (or glycerone phosphate) from glycolysis is used by the cytosolic enzyme glycerol-3-phosphate dehydrogenase [NAD(+)] to synthesize sn-glycerol 3-phosphate. Second, the mitochondrial outer membrane enzyme glycerol-3-phosphate acyltransferase esterifies an acyl-group to the sn-1 position of sn-glycerol 3-phosphate to form 1-acyl-sn-glycerol 3-phosphate (lysophosphatidic acid or LPA). Third, the enzyme 1-acyl-sn-glycerol-3-phosphate acyltransferase converts LPA into phosphatidic acid (PA or 1,2-diacyl-sn-glycerol 3-phosphate) by esterifying an acyl-group to the sn-2 position of the glycerol backbone. PA is then transferred to the inner mitochondrial membrane to continue cardiolipin synthesis. Fourth, magnesium-dependent phosphatidate cytidylyltransferase catalyzes the conversion of PA into CDP-diacylglycerol. Fifth, CDP-diacylglycerol--glycerol-3-phosphate 3-phosphatidyltransferase synthesizes phosphatidylglycerophosphate (PGP). Sixth, phosphatidylglycerophosphatase and protein-tyrosine phosphatase dephosphorylates PGP to form phosphatidylglycerol (PG). Last, cardiolipin synthase catalyzes the synthesis of cardiolipin by transferring a phosphatidyl group from a second CDP-diacylglycerol to PG. It requires a divalent metal cation cofactor.

## Reactions among these elements
1. Dihydroxyacetone phosphate + NADH => Glycerol 3-phosphate + NAD; catalysed by Glycerol-3-phosphate dehydrogenase [NAD(+)], cytoplasmic (GPD1)

## Proteins
Glycerol-3-phosphate dehydrogenase [NAD(+)], cytoplasmic (GPD1, P21695); 1-Acyl-sn-glycerol-3-phosphate acyltransferase epsilon (AGPAT5, Q9NUQ2); Phosphatidate cytidylyltransferase 2 (CDS2, O95674); CDP-diacylglycerol--glycerol-3-phosphate 3-phosphatidyltransferase, mitochondrial (PGS1, Q32NB8); Phosphatidylglycerophosphatase and protein-tyrosine phosphatase 1 (PTPMT1, Q8WUK0); Glycerol-3-phosphate acyltransferase

## Genes in the diagram
GPAM

## Metabolites
Coenzyme A; Cytidine monophosphate; Cytidine triphosphate; Dihydroxyacetone phosphate; Glycerol 3-phosphate; Hydrogen Ion; NAD; NADH; Nonadecanoyl-CoA; PG(16:0/16:0); Phosphate; Pyrophosphate; Undecanoyl-CoA; Water

## References
PMID 16678169, PMID 21173190, PMID 22409430, PMID 18238778, PMID 16460752, PMID 24549054, PMID 7772607, PMID 14702039, PMID 17974005